One subsystem of KBase model GCF_000184345.1, a genome-scale metabolic model of Winmispira thermophila DSM 6578: 22 reactions and 17 genes.
The model file names no subsystems; reactions are grouped by the subsystem or pathway that their identifiers have in BiGG, VMH, KEGG or MetaCyc, so a group may be only a fragment of its pathway.

1. biotin-carboxyl-carrier-protein:carbon-dioxide ligase (ADP-forming), EC 6.3.4.14
   ATP + H2CO3 + Holo-[carboxylase] ⇌ ADP + Phosphate + H+ + Carboxybiotin-carboxyl-carrier protein  (cytosol)
   Genes: SPITH_RS06685 and SPITH_RS10430 and SPITH_RS06690 and SPITH_RS04010
   KEGG R04385

2. [Acyl-carrier-protein] acetyltransferase
   CoA + H+ + hexadecanoyl-acp ⇌ Palmitoyl-CoA + ACP  (cytosol)
   Genes: SPITH_RS11205

3. Malonyl-CoA:[acyl-carrier-protein] S-malonyltransferase, EC 2.3.1.39, 2.3.1.85, 2.3.1.86
   H+ + Malonyl-CoA + ACP ⇌ CoA + Malonyl-acyl-carrierprotein-  (cytosol)
   Genes: SPITH_RS11205
   KEGG R01626

4. butyryl-[acyl-carrier protein]:malonyl-[acyl-carrier-protein] C-acyltransferase (decarboxylating), EC 2.3.1.179, 2.3.1.180, 2.3.1.41
   Butyryl-ACP + Malonyl-acyl-carrierprotein- → CO2 + 3-Oxohexanoyl-[acp] + ACP  (cytosol)
   Genes: SPITH_RS00350 and SPITH_RS11195 and SPITH_RS10300
   KEGG R04952

5. (3R)-3-Hydroxyhexanoyl-[acyl-carrier-protein]:NADP+ oxidoreductase, EC 1.1.1.100, 2.3.1.85, 2.3.1.86
   NADP + D-3-Hydroxyhexanoyl-[acp] ⇌ NADPH + 3-Oxohexanoyl-[acp]  (cytosol)
   Genes: SPITH_RS06230 and SPITH_RS01950 and SPITH_RS11200 and SPITH_RS08920 and SPITH_RS01905 and SPITH_RS09250
   KEGG R04953

6. acetyl-CoA:[acyl-carrier-protein] S-acetyltransferase, EC 2.3.1.179, 2.3.1.180, 2.3.1.38
   Acetyl-CoA + ACP ⇌ CoA + Acetyl-ACP  (cytosol)
   Genes: SPITH_RS00350 and SPITH_RS11195 and SPITH_RS10300
   KEGG R01624

7. Acyl-[acyl-carrier-protein]:malonyl-[acyl-carrier-protein] C-acyltransferase (decarboxylating), EC 2.3.1.179, 2.3.1.180, 2.3.1.41
   Malonyl-acyl-carrierprotein- + Acetyl-ACP → CO2 + Acetoacetyl-ACP + ACP  (cytosol)
   Genes: SPITH_RS00350 and SPITH_RS11195 and SPITH_RS10300
   KEGG R04355

8. (3R)-3-Hydroxybutanoyl-[acyl-carrier protein]:NADP+ oxidoreductase, EC 1.1.1.100, 2.3.1.85, 2.3.1.86
   NADP + (R)-3-Hydroxybutanoyl-[acyl-carrier protein] ⇌ NADPH + Acetoacetyl-ACP  (cytosol)
   Genes: SPITH_RS06230 and SPITH_RS01950 and SPITH_RS11200 and SPITH_RS08920 and SPITH_RS01905 and SPITH_RS09250
   KEGG R04533

9. fatty-acyl-ACP synthase (n-C14:0ACP), mitochondrial
   H2O + 2 NADP + CO2 + Myristoyl-ACP + ACP → 2 NADPH + 2 H+ + Dodecanoyl-ACP + Malonyl-acyl-carrierprotein-  (cytosol)

10. dodecanoyl-[acyl-carrier-protein]:malonyl-[acyl-carrier-protein] C-acyltransferase (decarboxylating), EC 2.3.1.179, 2.3.1.180, 2.3.1.41
   Dodecanoyl-ACP + Malonyl-acyl-carrierprotein- → CO2 + 3-oxotetradecanoyl-acp + ACP  (cytosol)
   Genes: SPITH_RS00350 and SPITH_RS11195 and SPITH_RS10300
   KEGG R04726

11. (3R)-3-Hydroxytetradecanoyl-[acyl-carrier-protein]:NADP+ oxidoreductase, EC 1.1.1.100, 2.3.1.85, 2.3.1.86
   NADP + HMA ⇌ NADPH + 3-oxotetradecanoyl-acp  (cytosol)
   Genes: SPITH_RS06230 and SPITH_RS01950 and SPITH_RS11200 and SPITH_RS08920 and SPITH_RS01905 and SPITH_RS09250
   KEGG R04566

12. hexanoyl-[acyl-carrier protein]:malonyl-[acyl-carrier-protein] C-acyltransferase (decarboxylating), EC 2.3.1.179, 2.3.1.180, 2.3.1.41
   H+ + Hexanoyl-ACP + Malonyl-acyl-carrierprotein- → CO2 + 3-oxooctanoyl-acp + ACP  (cytosol)
   Genes: SPITH_RS11195 and SPITH_RS00350 and SPITH_RS10300
   KEGG R04957

13. (3R)-3-Hydroxyoctanoyl-[acyl-carrier-protein]:NADP+ oxidoreductase, EC 1.1.1.100, 2.3.1.85, 2.3.1.86
   NADP + (R)-3-Hydroxyoctanoyl-[acyl-carrier protein] ⇌ NADPH + H+ + 3-oxooctanoyl-acp  (cytosol)
   Genes: SPITH_RS06230 and SPITH_RS01950 and SPITH_RS11200 and SPITH_RS08920 and SPITH_RS01905 and SPITH_RS09250
   KEGG R04536

14. Decanoyl-[acyl-carrier protein]:malonyl-[acyl-carrier-protein] C-acyltransferase (decarboxylating), EC 2.3.1.179, 2.3.1.180, 2.3.1.41
   Decanoyl-ACP + Malonyl-acyl-carrierprotein- → CO2 + 3-oxododecanoyl-acp + ACP  (cytosol)
   Genes: SPITH_RS11195 and SPITH_RS00350 and SPITH_RS10300
   KEGG R04963

15. (3R)-3-Hydroxydodecanoyl-[acyl-carrier-protein]:NADP+ oxidoreductase, EC 1.1.1.100, 2.3.1.85, 2.3.1.86
   NADP + D-3-Hydroxydodecanoyl-[acp] ⇌ NADPH + 3-oxododecanoyl-acp  (cytosol)
   Genes: SPITH_RS06230 and SPITH_RS01950 and SPITH_RS11200 and SPITH_RS08920 and SPITH_RS01905 and SPITH_RS09250
   KEGG R04964

16. Tetradecanoyl-[acyl-carrier protein]:malonyl-[acyl-carrier-protein] C-acyltransferase (decarboxylating), EC 2.3.1.179, 2.3.1.180, 2.3.1.41
   Myristoyl-ACP + Malonyl-acyl-carrierprotein- → CO2 + 3-oxohexadecanoyl-acp + ACP  (cytosol)
   Genes: SPITH_RS00350 and SPITH_RS11195 and SPITH_RS10300
   KEGG R04968

17. (3R)-3-Hydroxypalmitoyl-[acyl-carrier-protein]:NADP+ oxidoreductase, EC 1.1.1.100, 2.3.1.85, 2.3.1.86
   NADP + R-3-hydroxypalmitoyl-acyl-carrierprotein- ⇌ NADPH + 3-oxohexadecanoyl-acp  (cytosol)
   Genes: SPITH_RS01950 and SPITH_RS06230 and SPITH_RS11200 and SPITH_RS08920 and SPITH_RS01905 and SPITH_RS09250
   KEGG R04543

18. Octanoyl-[acyl-carrier protein]:malonyl-[acyl-carrier-protein] C-acyltransferase (decarboxylating), EC 2.3.1.179, 2.3.1.180, 2.3.1.41
   Octanoyl-ACP + Malonyl-acyl-carrierprotein- → CO2 + 3-oxodecanoyl-acp + ACP  (cytosol)
   Genes: SPITH_RS00350 and SPITH_RS11195 and SPITH_RS10300
   KEGG R04960

19. (3R)-3-Hydroxydecanoyl-[acyl-carrier-protein]:NADP+ oxidoreductase, EC 1.1.1.100, 2.3.1.85, 2.3.1.86
   NADP + (R)-3-Hydroxydecanoyl-[acyl-carrier protein] ⇌ NADPH + H+ + 3-oxodecanoyl-acp  (cytosol)
   Genes: SPITH_RS06230 and SPITH_RS01950 and SPITH_RS11200 and SPITH_RS08920 and SPITH_RS01905 and SPITH_RS09250
   KEGG R04534

20. fatty-acid--CoA ligase (hexadecenoate), peroxisomal
   ATP + CoA + hexadecenoate ⇌ PPi + AMP + Hexadecenoyl-CoA  (cytosol)
   Genes: SPITH_RS07920 and SPITH_RS06700 and SPITH_RS01435

21. Palmitate:CoA ligase (AMP-forming), EC 6.2.1.3
   ATP + CoA + Palmitate → PPi + AMP + H+ + Palmitoyl-CoA  (cytosol)
   Genes: SPITH_RS07920 and SPITH_RS06700 and SPITH_RS01435
   KEGG R01280

22. Myristicoyl-CoA desaturase (n-C14:0CoA -> n-C14:1CoA)
   2 H2O + NADP + Tetradecenoyl-CoA → NADPH + O2 + 2 H+ + Myristoyl-CoA  (cytosol)

Subsystem: Fatty acid biosynthesis